The Consensus Genome-Scale Metabolic Model of Yeast (hongzhonglu/digital_cell_course): Glycolysis / gluconeogenesis
Organism: Saccharomyces cerevisiae S288C
24 reactions and 41 genes.

- acetaldehyde + H+ + NADH => ethanol + NAD in the mitochondrion. mitochondrial alcohol dehydrogenase (EC 1.1.1.1), encoded by ADH4 or ADH3. PMID 12499363.
- acetaldehyde + H2O + NAD => acetate + 2 H+ + NADH in the mitochondrion. aldehyde dehydrogenase (acetylaldehyde, NAD) (EC 1.2.1.5), encoded by ALD4. PMID 15256563.
- D-fructose 1-phosphate <=> D-glyceraldehyde + dihydroxyacetone phosphate in the cytoplasm. D-fructose 1-phosphate D-glyceraldehyde-3-phosphate-lyase (EC 4.1.2.13), encoded by FBA1.
- D-fructose 1,6-bisphosphate <=> dihydroxyacetone phosphate + glyceraldehyde 3-phosphate in the cytoplasm. fructose-bisphosphate aldolase (EC 4.1.2.13), encoded by FBA1. PMID 8435847.
- sedoheptulose 1,7-bisphosphate <=> D-erythrose 4-phosphate + dihydroxyacetone phosphate in the cytoplasm. sedoheptulose 1,7-bisphosphate D-glyceraldehyde-3-phosphate-lyase (EC 4.1.2.13), encoded by FBA1.
- dihydroxyacetone phosphate <=> glyceraldehyde 3-phosphate in the cytoplasm. triose-phosphate isomerase (EC 5.3.1.1), encoded by TPI1. PMID 6759603.
- glyceraldehyde 3-phosphate + NAD + phosphate <=> 1,3-bisphospho-D-glycerate + H+ + NADH in the cytoplasm. glyceraldehyde-3-phosphate dehydrogenase (EC 1.2.1.12), encoded by TDH3 or TDH1 or TDH2. PMID 3905788.
- 1,3-bisphospho-D-glycerate <=> 2,3-bisphospho-D-glyceric acid + H+ in the cytoplasm. diphosphoglyceromutase (EC 5.4.2.11), encoded by GPM1. PMID 6313356.
- 1,3-bisphospho-D-glycerate + ADP <=> 3-phosphonato-D-glycerate(3-) + ATP in the cytoplasm. phosphoglycerate kinase (EC 2.7.2.3), encoded by PGK1. PMID 6347186.
- 3-phosphonato-D-glycerate(3-) <=> 2-phospho-D-glyceric acid in the cytoplasm. phosphoglycerate mutase (EC 5.4.2.11), encoded by YOR283W or GPM1. PMID 3033435.
- 2-phospho-D-glyceric acid <=> H2O + phosphoenolpyruvate in the cytoplasm. enolase (EC 4.2.1.11), encoded by ERR2 or ENO1 or ENO2 or ERR3 or ERR1. PMID 7520111.
- ADP + H+ + phosphoenolpyruvate => ATP + pyruvate in the cytoplasm. pyruvate kinase (EC 2.7.1.40), encoded by CDC19 or PYK2. PMID 6185493.
- H+ + pyruvate => acetaldehyde + carbon dioxide in the cytoplasm. pyruvate decarboxylase (EC 4.1.1.-, 4.1.1.1, 4.1.1.43, 4.1.1.74), encoded by PDC6 or PDC1 or PDC5.
- acetaldehyde + H2O + NADP(+) => acetate + 2 H+ + NADPH in the cytoplasm. aldehyde dehydrogenase (acetaldehyde, NADP) (EC 1.2.1.4), encoded by ALD6. PMID 15256563.
- acetaldehyde + H+ + pyruvate => (R)-acetoin + carbon dioxide in the cytoplasm. pyruvate decarboxylase (acetoin-forming) (EC 4.1.1.-, 4.1.1.1, 4.1.1.43, 4.1.1.74), encoded by PDC6 or PDC1 or PDC5. PMID 12902239.
- acetaldehyde + H+ + NADH => ethanol + NAD in the cytoplasm. alcohol dehydrogenase, (acetaldehyde to ethanol) (EC 1.1.1.1), encoded by ADH5 or ADH1. PMID 12499363.
- acetaldehyde + H2O + NAD => acetate + 2 H+ + NADH in the cytoplasm. acetaldehyde dehydrogenase (EC 1.2.1.3), encoded by HFD1 or ALD2 or ALD5 or ALD4. MetaNetX ID curated (PR #220) | KEGG ID curated (PR #220) | model.S(601,851) curated (PR #222)
- ATP + D-fructose => ADP + D-fructose 6-phosphate + H+ in the cytoplasm. hexokinase (D-fructose:ATP) (EC 2.7.1.1), encoded by NGK1 or HXK1 or HXK2.
- D-glucose 6-phosphate <=> D-fructose 6-phosphate in the cytoplasm. glucose-6-phosphate isomerase (EC 5.3.1.9), encoded by PGI1. PMID 8435847. alternative MetaNetX ID MNXR130328 (PR #220)
- ATP + D-glucose => ADP + D-glucose 6-phosphate + H+ in the cytoplasm. hexokinase (D-glucose:ATP) (EC 2.7.1.1, 2.7.1.2), encoded by NGK1 or GLK1 or HXK1 or HXK2 or EMI2. PMID 6394965.
- ATP + D-mannose => ADP + D-mannose 6-phosphate + H+ in the cytoplasm. hexokinase (D-mannose:ATP) (EC 2.7.1.1), encoded by NGK1 or HXK1 or HXK2.
- coenzyme A + NAD + pyruvate => acetyl-CoA + carbon dioxide + NADH in the mitochondrion. pyruvate dehydrogenase (EC 1.2.4.1, 1.8.1.4, 2.3.1.12), encoded by PDB1 and PDA1 and LPD1 and PDX1 and LAT1. PMID 8433986.
- ATP + sedoheptulose 7-phosphate => ADP + H+ + sedoheptulose 1,7-bisphosphate in the cytoplasm. phosphofructokinase (s7p) (EC 2.7.1.11), encoded by PFK1 and PFK2.
- H2O + sedoheptulose 1,7-bisphosphate => phosphate + sedoheptulose 7-phosphate in the cytoplasm. sedoheptulose bisphosphatase (EC 3.1.3.37), encoded by SHB17. PMID 21663798, 22672422. model.S(610,855) curated (PR #222)

Genes: ADH4, ADH3, ALD6, ALD4, FBA1, GPM1, ERR2, ENO1, ENO2, ERR3, ERR1, PGI1, TDH3, TDH1, TDH2, NGK1, HXK1, HXK2, GLK1, EMI2, PFK1, PFK2, PGK1, YOR283W, PDC6, PDC1, PDC5, PDB1, PDA1, LPD1, PDX1, LAT1, CDC19, PYK2, TPI1, ADH5, ADH1, HFD1, ALD2, ALD5, SHB17